MegaModel for ASV00196;seqs=148906;samples=129 from 1 members (ModelSEED/MicrobiomeNotebooks): Cofactor biosynthesis: Thiamine (B1)
Organism: Holdemanella biformis DSM 3989
3 reactions and 3 genes.
The model file names no subsystems; reactions are grouped by the subsystem or pathway that their identifiers have in BiGG, VMH, KEGG or MetaCyc, so a group may be only a fragment of its pathway.

1. 4-amino-2-methyl-5-phosphomethylpyrimidine synthetase (AMPMS3)
   S-Adenosyl-L-methionine + 5-amino-1-(5-phospho-D-ribosyl)imidazole => 4-Amino-2-methyl-5-phosphomethylpyrimidine + carbon monoxide + 5-Deoxyadenosine + Formate + L-methionine + 2 H+  (cytosol)
   Genes: 518637.5.465_16.peg

2. tRNA uracil 4-sulfurtransferase (THII)
   Adenylyl-[ThiS protein] + S-sulfanylcysteine-[IscS protein] + NADPH <=> HS-[IscS protein] + Thiocarboxy-[ThiS protein] + AMP + NADP+  (cytosol)
   Genes: 518637.5.335_21.peg

3. Thiamine-phosphate diphosphorylase (TMPPP_1)
   4-Methyl-5-[2-(phosphonooxy)ethyl]-1,3-thiazole-2-carboxylate + 2-Methyl-4-amino-5-hydroxymethylpyrimidine diphosphate + 2 H+ <=> CO2 + Diphosphate + Thiamin monophosphate  (cytosol)
   Genes: 518637.5.1059_5.peg

Genes: 518637.5.465_16.peg, 518637.5.335_21.peg, 518637.5.1059_5.peg